A KEGG organism pathway
Organism: Rhodococcus sp. p52 (Prokaryotes > Bacteria > Actinomycetota > Rhodococcus)
Projected from a reference pathway through KEGG orthologs, so not all of it need apply to this organism.
Only part of this genome's gene assignments is listed here.

Reaction sequence 1
(1) alpha-D-Glucose => alpha-D-Glucose 6-phosphate. ATP + alpha-D-Glucose <=> ADP + alpha-D-Glucose 6-phosphate (R01786, EC 2.7.1.2). Catalysed by glucokinase: IM25_03255, IM25_19910. Alternatively: Polyphosphate + alpha-D-Glucose <=> Polyphosphate + alpha-D-Glucose 6-phosphate (R02189, EC 2.7.1.63). Catalysed by polyphosphate glucokinase: IM25_15825.
(2) alpha-D-Glucose 6-phosphate <=> D-Fructose 6-phosphate (R13199, EC 5.3.1.9). Catalysed by glucose-6-phosphate isomerase: IM25_03710, IM25_10915.
(3) D-Fructose 6-phosphate => D-Fructose 1,6-bisphosphate. ATP + D-Fructose 6-phosphate <=> ADP + D-Fructose 1,6-bisphosphate (R00756, EC 2.7.1.11). Catalysed by 6-phosphofructokinase 2: IM25_16455; ATP-dependent phosphofructokinase / diphosphate-dependent phosphofructokinase: IM25_20790.
(4) D-Fructose 1,6-bisphosphate <=> Glycerone phosphate + D-Glyceraldehyde 3-phosphate (R01068, EC 4.1.2.13). Catalysed by fructose-bisphosphate aldolase, class II: IM25_02340.
(5) Glycerone phosphate <=> D-Glyceraldehyde 3-phosphate. D-Glyceraldehyde 3-phosphate <=> Glycerone phosphate (R01015, EC 5.3.1.1). Catalysed by triosephosphate isomerase (TIM): IM25_16525.
(6) D-Glyceraldehyde 3-phosphate <=> 3-Phospho-D-glyceroyl phosphate. D-Glyceraldehyde 3-phosphate + Orthophosphate + NAD+ <=> 3-Phospho-D-glyceroyl phosphate + NADH + H+ (R01061, EC 1.2.1.12). Catalysed by glyceraldehyde 3-phosphate dehydrogenase (phosphorylating): IM25_16515, IM25_17500.
(7) 3-Phospho-D-glyceroyl phosphate <=> 3-Phospho-D-glycerate. ATP + 3-Phospho-D-glycerate <=> ADP + 3-Phospho-D-glyceroyl phosphate (R01512, EC 2.7.2.3). Catalysed by phosphoglycerate kinase: IM25_16520.
(8) 3-Phospho-D-glycerate <=> 2-Phospho-D-glycerate. 2-Phospho-D-glycerate <=> 3-Phospho-D-glycerate (R01518, EC 5.4.2.11). Catalysed by 2,3-bisphosphoglycerate-dependent phosphoglycerate mutase: IM25_01280.
(9) 2-Phospho-D-glycerate <=> Phosphoenolpyruvate. 2-Phospho-D-glycerate <=> Phosphoenolpyruvate + H2O (R00658, EC 4.2.1.11). Catalysed by enolase 1/2/3: IM25_11455.
(10) Phosphoenolpyruvate => Pyruvate. ATP + Pyruvate <=> ADP + Phosphoenolpyruvate (R00200, EC 2.7.1.40). Catalysed by pyruvate kinase: IM25_19335.

Reaction sequence 2
(1) Oxaloacetate => Phosphoenolpyruvate. GTP + Oxaloacetate <=> GDP + Phosphoenolpyruvate + CO2 (R00431, EC 4.1.1.32). Catalysed by phosphoenolpyruvate carboxykinase (GTP): IM25_03305. Alternatively: ITP + Oxaloacetate <=> IDP + Phosphoenolpyruvate + CO2 (R00726, EC 4.1.1.32). Catalysed by phosphoenolpyruvate carboxykinase (GTP): IM25_03305.
(2) Phosphoenolpyruvate <=> 2-Phospho-D-glycerate. Reaction R00658 (IM25_11455), as in step 9 of reaction sequence 1.
(3) 2-Phospho-D-glycerate <=> 3-Phospho-D-glycerate. Reaction R01518 (IM25_01280), as in step 8 of reaction sequence 1.
(4) 3-Phospho-D-glycerate <=> 3-Phospho-D-glyceroyl phosphate. Reaction R01512 (IM25_16520), as in step 7 of reaction sequence 1.
(5) 3-Phospho-D-glyceroyl phosphate <=> D-Glyceraldehyde 3-phosphate. Reaction R01061 (IM25_16515, IM25_17500), as in step 6 of reaction sequence 1.
(6) D-Glyceraldehyde 3-phosphate <=> Glycerone phosphate. Reaction R01015 (IM25_16525), as in step 5 of reaction sequence 1.
(7) Glycerone phosphate + D-Glyceraldehyde 3-phosphate <=> D-Fructose 1,6-bisphosphate. Reaction R01068 (IM25_02340), as in step 4 of reaction sequence 1.
(8) D-Fructose 1,6-bisphosphate => D-Fructose 6-phosphate. D-Fructose 1,6-bisphosphate + H2O <=> D-Fructose 6-phosphate + Orthophosphate (R00762, EC 3.1.3.11). Catalysed by fructose-1,6-bisphosphatase II: IM25_11690.

Reaction sequence 3
(1) Pyruvate + Thiamin diphosphate => 2-(alpha-Hydroxyethyl)thiamine diphosphate. Pyruvate + Thiamin diphosphate <=> 2-(alpha-Hydroxyethyl)thiamine diphosphate + CO2 (R00014, EC 1.2.4.1). Catalysed by pyruvate dehydrogenase E1 component: IM25_20225.
(2) 2-(alpha-Hydroxyethyl)thiamine diphosphate + Enzyme N6-(lipoyl)lysine <=> [Dihydrolipoyllysine-residue acetyltransferase] S-acetyldihydrolipoyllysine + Thiamin diphosphate (R03270, EC 1.2.4.1). Catalysed by pyruvate dehydrogenase E1 component: IM25_20225.
(3) [Dihydrolipoyllysine-residue acetyltransferase] S-acetyldihydrolipoyllysine <=> Acetyl-CoA + Enzyme N6-(dihydrolipoyl)lysine. Acetyl-CoA + Enzyme N6-(dihydrolipoyl)lysine <=> CoA + [Dihydrolipoyllysine-residue acetyltransferase] S-acetyldihydrolipoyllysine (R02569, EC 2.3.1.12). Catalysed by pyruvate dehydrogenase E2 component (dihydrolipoyllysine-residue acetyltransferase): IM25_20060.
Alternative to steps 1-3: Pyruvate => Acetyl-CoA. Pyruvate + CoA + NAD+ <=> Acetyl-CoA + CO2 + NADH + H+ (R00209, EC 1.2.1.104). Catalysed by pyruvate dehydrogenase E1 component: IM25_20225; dihydrolipoyl dehydrogenase: IM25_01670; pyruvate dehydrogenase E2 component (dihydrolipoyllysine-residue acetyltransferase): IM25_20060. Alternatively: 2 Reduced ferredoxin + Acetyl-CoA + CO2 + 2 H+ <=> 2 Oxidized ferredoxin + Pyruvate + CoA (R01196, EC 1.2.7.11). Catalysed by 2-oxoglutarate/2-oxoacid ferredoxin oxidoreductase subunit alpha: IM25_03525; 2-oxoglutarate/2-oxoacid ferredoxin oxidoreductase subunit beta: IM25_03520.
(4) Enzyme N6-(dihydrolipoyl)lysine <=> Enzyme N6-(lipoyl)lysine. Enzyme N6-(dihydrolipoyl)lysine + NAD+ <=> Enzyme N6-(lipoyl)lysine + NADH + H+ (R07618, EC 1.8.1.4). Catalysed by dihydrolipoyl dehydrogenase: IM25_01670.

Further reactions
beta-D-Glucose => beta-D-Glucose 6-phosphate. ATP + beta-D-Glucose <=> ADP + beta-D-Glucose 6-phosphate (R01600, EC 2.7.1.2). Catalysed by glucokinase: IM25_03255, IM25_19910.
beta-D-Glucose => beta-D-Glucose 6-phosphate. Polyphosphate + beta-D-Glucose <=> Polyphosphate + beta-D-Glucose 6-phosphate (R02187, EC 2.7.1.63). Catalysed by polyphosphate glucokinase: IM25_15825.
alpha-D-Glucose 6-phosphate <=> beta-D-Glucose 6-phosphate (R02739, EC 5.3.1.9). Catalysed by glucose-6-phosphate isomerase: IM25_03710, IM25_10915.
alpha-D-Glucose 6-phosphate <=> beta-D-Fructose 6-phosphate (R02740, EC 5.3.1.9). Catalysed by glucose-6-phosphate isomerase: IM25_03710, IM25_10915.
D-Fructose 6-phosphate <=> D-Fructose 1,6-bisphosphate. Diphosphate + D-Fructose 6-phosphate <=> Orthophosphate + D-Fructose 1,6-bisphosphate (R00764, EC 2.7.1.90). Catalysed by ATP-dependent phosphofructokinase / diphosphate-dependent phosphofructokinase: IM25_20790.
Pyruvate <=> Phosphoenolpyruvate. ATP + Pyruvate + H2O <=> AMP + Phosphoenolpyruvate + Orthophosphate (R00199, EC 2.7.9.2). Catalysed by pyruvate, water dikinase: IM25_19195.
Acetyl-CoA => Acetate. ATP + Acetate + CoA <=> ADP + Acetyl-CoA + Orthophosphate (R00229, EC 6.2.1.13). Catalysed by acetate---CoA ligase (ADP-forming): IM25_24400.
Acetate => Acetyl-CoA. ATP + Acetate + CoA <=> AMP + Diphosphate + Acetyl-CoA (R00235, EC 6.2.1.1). Catalysed by acetyl-CoA synthetase: IM25_08365, IM25_15260.
Acetaldehyde <=> Acetate. Acetaldehyde + NAD+ + H2O <=> Acetate + NADH + H+ (R00710, EC 1.2.1.3). Catalysed by aldehyde dehydrogenase (NAD+): IM25_03275, IM25_09925, IM25_13530.
Acetaldehyde <=> Acetate. Acetaldehyde + NADP+ + H2O <=> Acetate + NADPH + H+ (R00711, EC 1.2.1.-). Catalysed by aldehyde dehydrogenase: IM25_00555.
(S)-Lactate <=> Pyruvate. (S)-Lactate + NAD+ <=> Pyruvate + NADH + H+ (R00703, EC 1.1.1.27). Catalysed by L-lactate dehydrogenase: IM25_15950.
Ethanol <=> Acetaldehyde. Ethanol + NADP+ <=> Acetaldehyde + NADPH + H+ (R00746, EC 1.1.1.2). Catalysed by alcohol dehydrogenase (NADP+): IM25_01565.
Ethanol <=> Acetaldehyde. Ethanol + NAD+ <=> Acetaldehyde + NADH + H+ (R00754, EC 1.1.1.1). Catalysed by S-(hydroxymethyl)glutathione dehydrogenase / alcohol dehydrogenase: IM25_20265; alcohol dehydrogenase, propanol-preferring: IM25_02915, IM25_08110.
D-Glucose 1-phosphate <=> alpha-D-Glucose 6-phosphate (R00959, EC 5.4.2.2). Catalysed by phosphoglucomutase: IM25_21245.
D-Glucose => alpha-D-Glucose 6-phosphate. Protein N(pi)-phospho-L-histidine + D-Glucose <=> Protein histidine + alpha-D-Glucose 6-phosphate (R02738, EC 2.7.1.199). Catalysed by sugar PTS system EIIA component: IM25_00495.
Salicin => Salicin 6-phosphate. Protein N(pi)-phospho-L-histidine + Salicin <=> Protein histidine + Salicin 6-phosphate (R04394, EC 2.7.1.-). Catalysed by sugar PTS system EIIA component: IM25_00495.
Arbutin => Arbutin 6-phosphate. Protein N(pi)-phospho-L-histidine + Arbutin <=> Protein histidine + Arbutin 6-phosphate (R05132, EC 2.7.1.-). Catalysed by sugar PTS system EIIA component: IM25_00495.

The pathway described above: Glycolysis / Gluconeogenesis - Rhodococcus sp. p52
KEGG pathway rhq00010
Class: Metabolism > Carbohydrate metabolism

Modules complete in this genome
Glycolysis, core module involving three-carbon compounds (M00002)
Gluconeogenesis, oxaloacetate => fructose-6P (M00003)
Glycolysis (Embden-Meyerhof pathway), glucose => pyruvate (M00001)
Pyruvate oxidation, pyruvate => acetyl-CoA (M00307)
